iJL208 with inactive CHTNDAe (jclachance/iJL208): Oxydoreduction balance
Organism: an organism or community that the file does not name
3 reactions and 2 genes.

- L Methionine S oxide + Reduced thioredoxin -> H2O + L-Methionine + Oxidized thioredoxin in the cytosol. L methionine S oxide reductase trdrd, encoded by Mfl050.
- Hydrogen peroxide + L-Methionine -> H2O + L Methionine S oxide in the cytosol. L methionine S oxide reductase H2O2, encoded by Mfl050.
- H+ + NADPH + Oxidized thioredoxin -> NADP+ + Reduced thioredoxin in the cytosol. thioredoxin reductase (NADPH) (EC 1.6.4.5, 1.8.1.9), encoded by Mfl064.